Aminosugar metabolism in Escherichia coli 89 0511
Subsystem of AGORA2 Escherichia coli 89 0511, a genome-scale metabolic model of Escherichia coli 89 0511, version 2.01. It holds 18 reactions and 29 genes.

1. N-Acetylneuraminate lyase (ACNML), EC 4.1.3.3
   N-acetylneuraminate → N-acetyl-D-mannosamine + Pyruvate  (cytosol)
   Genes: (BE19_RS06140 or WP_000224714.1) or (BE19_RS06140 or WP_000224714.1)
   Rhea 23299; KEGG R01811; MetaNetX MNXR95296

2. N-Acetyl-D-Mannosamine Kinase (AMANK), EC 2.7.1.60
   N-acetyl-D-mannosamine + ATP → N-acetyl-D-mannosamine 6-phosphate(2-) + ADP + H+  (cytosol)
   Genes: BE19_RS06155 or WP_000209030.1
   Rhea 25256; KEGG R02705; MetaNetX MNXR95805

3. N-acetylmannosamine 6-phosphate epimerase (AMANAPEr), EC 5.1.3.9
   N-acetyl-D-mannosamine 6-phosphate(2-) ⇌ N-acetyl-D-glucosamine 6-phosphate(2-)  (cytosol)
   Genes: WP_001301938.1 or BE19_RS06150
   MetaNetX MNXR81674

4. Phosphoacetylglucosamine Mutase (ACGAMPM), EC 5.4.2.3
   N-acetyl-D-glucosamine 6-phosphate(2-) ⇌ N-Acetyl-D-glucosamine 1-phosphate  (cytosol)
   Genes: WP_000816471.1 or BE19_RS00165
   MetaNetX MNXR95250

5. UDP-N-Acetylglucosamine Diphosphorylase (UAGDP), EC 2.7.7.23
   N-Acetyl-D-glucosamine 1-phosphate + H+ + UTP → Diphosphate + UDP-N-acetyl-alpha-D-glucosamine(2-)  (cytosol)
   Genes: 1005399.3.4573_5_4.peg
   MetaNetX MNXR105033

6. UDP-N-acetylglucosamine 2-epimerase (UAG2E), EC 5.1.3.14
   UDP-N-acetyl-alpha-D-glucosamine(2-) ⇌ UDP-N-acetyl-D-mannosamine  (cytosol)
   Genes: BE19_RS03175
   MetaNetX MNXR55976

7. UDP-N-acetyl-D-mannosamine oxidoreductase (UACMAMO), EC 1.1.1.336
   H2O + 2 NAD+ + UDP-N-acetyl-D-mannosamine → 3 H+ + 2 NADH + UDP-N-acetyl-D-mannosaminouronate  (cytosol)
   Genes: WP_000006621.1 or BE19_RS03170
   MetaNetX MNXR55975

8. UDP-N-acetyl-D-glucosamine 2-epimerase (Hydrolysis) (UAG2EMA), EC 3.2.1.183, 5.1.3.14, 5.1.3.7
   H2O + UDP-N-acetyl-alpha-D-glucosamine(2-) ⇌ N-acetyl-D-mannosamine + H+ + UDP  (cytosol)
   Genes: BE19_RS03175
   KEGG R00414; MetaNetX MNXR105025

9. N-Acetyl-D-mannosamine 6-phosphate hydrolase (AMAPH)
   N-acetyl-D-mannosamine + phosphate ⇌ N-acetyl-D-mannosamine 6-phosphate(2-) + H2O  (cytosol)
   Genes: WP_001302045.1

10. UDP-N-Acetylglucosamine 4-Epimerase (UAG4E), EC 5.1.3.7
   UDP-N-acetyl-alpha-D-glucosamine(2-) ⇌ UDP-N-acetyl-D-galactosamine(2-)  (cytosol)
   Genes: BE19_RS20570 or (BE19_RS20570 or WP_001265443.1 or BE19_RS12090)
   MetaNetX MNXR55978

11. UDP-N-acetylglucosamine acyltransferase (UAGAAT), EC 2.3.1.129
   (R)-3-Hydroxytetradecanoyl-[acyl-carrier protein] + UDP-N-acetyl-alpha-D-glucosamine(2-) ⇌ acyl carrier protein + UDP-3-O-(3-hydroxytetradecanoyl)-N-acetylglucosamine  (cytosol)
   Genes: WP_000565963.1 or BE19_RS23625
   MetaNetX MNXR38095

12. UDP-N-acetylglucosamine 1-carboxyvinyltransferase (EC 2.5.1.7) (UAGCVT_r)
   Phosphoenolpyruvate + UDP-N-acetyl-alpha-D-glucosamine(2-) ⇌ phosphate + UDP-N-acetyl-3-O-(1-carboxyvinyl)-D-glucosamine  (cytosol)
   Genes: WP_000357265.1 or BE19_RS06285
   MetaNetX MNXR55980

13. N-Acetylglucosamine-6-Phosphate Deacetylase (AGDC), EC 3.5.1.25
   N-acetyl-D-glucosamine 6-phosphate(2-) + H2O → Acetate + D-Glucosamine 6-phosphate  (cytosol)
   Genes: WP_001301829.1 or WP_000271153.1 or BE19_RS20985
   Rhea 22939; KEGG R02059; MetaNetX MNXR95528

14. Glucosamine-6-Phosphate Deaminase (G6PDA), EC 3.5.99.6
   D-Glucosamine 6-phosphate + H2O → D-Fructose 6-phosphate + Ammonium  (cytosol)
   Genes: BE19_RS20980 or WP_001237072.1
   Rhea 12175; KEGG R00765; MetaNetX MNXR99905

15. Glutamine-Fructose-6-Phosphate Transaminase (GF6PTA), EC 2.6.1.16
   D-Fructose 6-phosphate + L-glutamine → D-Glucosamine 6-phosphate + L-glutamate  (cytosol)
   Genes: 1005399.3.4572.peg
   MetaNetX MNXR100107

16. Hexosaminidase (AHEXASE3), EC 3.2.1.52
   N,N-diacetylchitobiose + H2O ⇌ 2 N-acetyl-D-glucosamine  (cytosol)
   Genes: WP_000529292.1
   MetaNetX MNXR5635

17. UDPglucosamine 4-epimerase (G4E)
   UDP-glucosamine ⇌ UDP-galactosamine  (cytosol)
   Genes: BE19_RS12090 or WP_001265443.1 or BE19_RS20570

18. Hexokinase (D-Glucosamine:ATP) (HEX10), EC 2.7.1.1, 2.7.1.8
   ATP + D-Glucosamine → ADP + D-Glucosamine 6-phosphate + H+  (cytosol)
   Genes: WP_001208146.1 or BE19_RS11355
   Rhea 10951; KEGG R01961; MetaNetX MNXR100613

Genes: WP_000816471.1, BE19_RS00165, BE19_RS06140, WP_000224714.1, WP_001301829.1, WP_000271153.1, BE19_RS20985, WP_000529292.1, WP_001301938.1, BE19_RS06150, BE19_RS06155, WP_000209030.1, WP_001302045.1, BE19_RS12090, WP_001265443.1, BE19_RS20570, BE19_RS20980, WP_001237072.1, 1005399.3.4572.peg, WP_001208146.1, BE19_RS11355, WP_000006621.1, BE19_RS03170, BE19_RS03175, WP_000565963.1, BE19_RS23625, WP_000357265.1, BE19_RS06285, 1005399.3.4573_5_4.peg